AGORA2 Enterococcus faecium UAA722: Peptide metabolism
Organism: Enterococcus faecium UAA722
18 reactions and 3 genes.

1. Hydrolysis of L-alanyl-L-aspartate (ALAASP1c), EC 3.4.11.23
   L-alanyl-L-aspartate + H2O <=> L-alanine + L-aspartate  (cytosol)
   Genes: SKE_RS11930 or SKE_RS11690 or SKE_RS14735

2. Hydrolysis of L-alanyl-L-glutamine (ALAGLN1c), EC 3.4.11.23
   L-alanyl-L-glutamine + H2O <=> L-alanine + L-glutamine  (cytosol)
   Genes: SKE_RS11930 or SKE_RS11690 or SKE_RS14735

3. Hydrolysis of L-alanyl-L-glutamate (ALAGLU1c), EC 3.4.11.23
   L-alanyl-L-glutamate + H2O <=> L-alanine + L-glutamate  (cytosol)
   Genes: SKE_RS11930 or SKE_RS11690 or SKE_RS14735

4. Hydrolysis of L-alanylglycine (ALAGLY1c), EC 3.4.11.23
   L-alanylglycine + H2O <=> L-alanine + Glycine  (cytosol)
   Genes: SKE_RS11930 or SKE_RS11690 or SKE_RS14735

5. Hydrolysis of L-alanyl-L-histidine (ALAHIS1c), EC 3.4.11.23
   L-alanyl-L-histidine + H2O <=> L-alanine + L-histidine  (cytosol)
   Genes: SKE_RS11930 or SKE_RS11690 or SKE_RS14735

6. Hydrolysis of L-alanyl-L-leucine (ALALEU1c), EC 3.4.11.23
   L-alanyl-L-leucine + H2O <=> L-alanine + L-leucine  (cytosol)
   Genes: SKE_RS11930 or SKE_RS11690 or SKE_RS14735

7. Hydrolysis of L-alanyl-L-threonine (ALATHR1c), EC 3.4.11.23
   L-alanyl-L-threonine + H2O <=> L-alanine + L-threonine  (cytosol)
   Genes: SKE_RS11930 or SKE_RS11690 or SKE_RS14735

8. Hydrolysis of L-methionyl-L-alanine (METALA1c), EC 3.4.11.23
   H2O + L-methionyl-L-alanine <=> L-alanine + L-methionine  (cytosol)
   Genes: SKE_RS11930 or SKE_RS11690 or SKE_RS14735

9. Hydrolysis of Glycyl-L-methionine (GLYMET1c), EC 3.4.11.23
   Glycyl-L-methionine + H2O <=> Glycine + L-methionine  (cytosol)
   Genes: SKE_RS11930 or SKE_RS11690 or SKE_RS14735

10. Hydrolysis of Glycyl-L-asparagine (GLYASN1c), EC 3.4.11.23
   Glycyl-L-asparagine + H2O <=> L-asparagine + Glycine  (cytosol)
   Genes: SKE_RS11930 or SKE_RS11690 or SKE_RS14735

11. Hydrolysis of Glycyl-L-aspartate (GLYASP1c), EC 3.4.11.23
   Glycyl-L-aspartate + H2O <=> L-aspartate + Glycine  (cytosol)
   Genes: SKE_RS11930 or SKE_RS11690 or SKE_RS14735

12. Hydrolysis of Glycyl-L-glutamine (GLYGLN1c), EC 3.4.11.23
   Glycyl-L-glutamine + H2O <=> L-glutamine + Glycine  (cytosol)
   Genes: SKE_RS11930 or SKE_RS11690 or SKE_RS14735

13. Hydrolysis of Glycyl-L-glutamate (GLYGLU1c), EC 3.4.11.23
   Glycyl-L-glutamate + H2O <=> L-glutamate + Glycine  (cytosol)
   Genes: SKE_RS11930 or SKE_RS11690 or SKE_RS14735

14. Hydrolysis of Glycylleucine (GLYLEUHYDROc), EC 3.4.11.2
   Glycylleucine + H2O <=> Glycine + L-leucine  (cytosol)
   Genes: SKE_RS11930 or SKE_RS11690 or SKE_RS14735

15. Hydrolysis of Glycylphenylalanine (GLYPHEHYc), EC 3.4.11.2
   Glycylphenylalanine + H2O <=> Glycine + L-phenylalanine  (cytosol)
   Genes: SKE_RS11930 or SKE_RS11690 or SKE_RS14735

16. Hydrolysis of Prolylglycine (GLYPROPRO1c), EC 3.4.13.18
   Glycylproline + H2O <=> Glycine + L-proline  (cytosol)
   Genes: SKE_RS11930 or SKE_RS11690 or SKE_RS14735

17. Hydrolysis of Glycyl-L-tyrosine (GLYTYR1c), EC 3.4.11.23
   Glycyl-L-tyrosine + H2O <=> Glycine + L-tyrosine  (cytosol)
   Genes: SKE_RS11930 or SKE_RS11690 or SKE_RS14735

18. Gly-Cys aminopeptidase (AMPTASEGC)
   Gly-Cys + H2O => L-cysteine + Glycine  (cytosol)
   Genes: SKE_RS11930 or SKE_RS11690 or SKE_RS14735

Genes: SKE_RS11930, SKE_RS11690, SKE_RS14735